Valine, leucine and isoleucine degradation in Ligilactobacillus salivarius
Subsystem of Ligilactobacillus_salivarius_MAG_01__testmultiplegenomes.RAST.fbamodel (TheMEMOLab/SalmonMicrobialGenomeAtlas_SMGA), a genome-scale metabolic model of Ligilactobacillus salivarius. It holds 4 reactions and 2 genes.
The model file names no subsystems; reactions are grouped by the subsystem or pathway that their identifiers have in BiGG, VMH, KEGG or MetaCyc, so a group may be only a fragment of its pathway.

- NAD + 2-methyl-3-hydroxy-butyryl-CoA ⇌ NADH + H+ + 2-Methylacetoacetyl-CoA in the cytosol_0. (2S,3S)-3-hydroxy-2-methylbutanoyl-CoA:NAD+ oxidoreductase (EC 1.1.1.178, 1.1.1.35), encoded by Ligilactobacillus_salivarius_MAG_01__testmultiplegenomes.RAST.CDS.1830.
- 2-Oxoglutarate + L-Isoleucine ⇌ L-Glutamate + 3MOP in the cytosol_0. L-Isoleucine:2-oxoglutarate aminotransferase (EC 2.6.1.42), encoded by Ligilactobacillus_salivarius_MAG_01__testmultiplegenomes.RAST.CDS.990.
- 2-Oxoglutarate + L-Valine ⇌ L-Glutamate + 3-Methyl-2-oxobutanoate in the cytosol_0. L-Valine:2-oxoglutarate aminotransferase (EC 2.6.1.42, 2.6.1.6), encoded by Ligilactobacillus_salivarius_MAG_01__testmultiplegenomes.RAST.CDS.990.
- 2-Oxoglutarate + L-Leucine ⇌ L-Glutamate + 4MOP in the cytosol_0. L-Leucine:2-oxoglutarate aminotransferase (EC 2.6.1.42, 2.6.1.6, 2.6.1.67), encoded by Ligilactobacillus_salivarius_MAG_01__testmultiplegenomes.RAST.CDS.990.